One subsystem of Bifidobacterium longum infantis ATCC 15697 (SysBioengLab/iLR578), a genome-scale metabolic model of Bifidobacterium longum subsp. infantis: 146 reactions and 112 genes.

1. Demand for ATP, Cytosolic
   ATP + H2O → ADP + H+ + phosphate  (cytoplasm)

2. exchange reaction for Pyridoxamine
   Pyridoxamine ⇌  (extracellular)
   Genes: Blon_1695

3. exchange reaction for Pyridoxal
   Pyridoxal ⇌  (extracellular)
   Genes: Blon_1695

4. exchange reaction for Pyridoxine
   Pyridoxine ⇌  (extracellular)
   Genes: Blon_1695

5. DNA replication
   → DNA replication  (cytoplasm)
   Genes: (Blon_0001 and Blon_1015 and Blon_1249 and Blon_0160 and Blon_1616 and Blon_0173 and Blon_0175 and Blon_1791 and Blon_0003 and Blon_1995 and Blon_2131 and Blon_0235 and Blon_0006 and Blon_0590 and Blon_0007 and Blon_0730 and Blon_0808 and Blon_0817 and Blon_0891 and Blon_0907 and Blon_0908 and Blon_0961 and Blon_0966) or (Blon_0001 and Blon_1015 and Blon_1249 and Blon_0160 and Blon_1616 and Blon_0173 and Blon_0175 and Blon_1995 and Blon_2131 and Blon_0006 and Blon_0590 and Blon_0007 and Blon_0730 and Blon_0817 and Blon_0891 and Blon_0907 and Blon_0908 and Blon_0961 and Blon_0966) or (Blon_0001 and Blon_1015 and Blon_0160 and Blon_1616 and Blon_0173 and Blon_0175 and Blon_1791 and Blon_0003 and Blon_1995 and Blon_2131 and Blon_0006 and Blon_0007 and Blon_0730 and Blon_0808 and Blon_0891 and Blon_0907 and Blon_0908 and Blon_0961 and Blon_0966) or (Blon_0001 and Blon_1015 and Blon_0160 and Blon_1616 and Blon_0173 and Blon_0175 and Blon_1791 and Blon_0003 and Blon_1995 and Blon_2131 and Blon_0006 and Blon_0007 and Blon_0730 and Blon_0817 and Blon_0891 and Blon_0907 and Blon_0908 and Blon_0961 and Blon_0966) or (Blon_0001 and Blon_1015 and Blon_0160 and Blon_1616 and Blon_0173 and Blon_0175 and Blon_0003 and Blon_1995 and Blon_2131 and Blon_0235 and Blon_0006 and Blon_0007 and Blon_0730 and Blon_0808 and Blon_0891 and Blon_0907 and Blon_0908 and Blon_0961 and Blon_0966) or (Blon_0001 and Blon_1015 and Blon_0160 and Blon_1616 and Blon_0173 and Blon_0175 and Blon_0003 and Blon_1995 and Blon_2131 and Blon_0235 and Blon_0006 and Blon_0007 and Blon_0730 and Blon_0817 and Blon_0891 and Blon_0907 and Blon_0908 and Blon_0961 and Blon_0966) or (Blon_0001 and Blon_1015 and Blon_0160 and Blon_1616 and Blon_0173 and Blon_0175 and Blon_0003 and Blon_1995 and Blon_2131 and Blon_0006 and Blon_0590 and Blon_0007 and Blon_0730 and Blon_0808 and Blon_0891 and Blon_0907 and Blon_0908 and Blon_0961 and Blon_0966)

6. Protein biosynthesis
   → Protein biosynthesis  (cytoplasm)
   Genes: Blon_1012 or Blon_1056 or Blon_1153 or Blon_1487 or Blon_1602 or Blon_1612 or Blon_1867 or (Blon_1883 and Blon_1884) or Blon_0191 or (Blon_1924 and Blon_1925) or (Blon_1965 and Blon_1966 and Blon_1967 and Blon_1968 and Blon_1969) or Blon_2133 or Blon_2161 or Blon_2178 or (Blon_2210 and Blon_2212 and Blon_2214 and Blon_2218 and Blon_2220 and Blon_2222 and Blon_2223 and Blon_2224 and Blon_2225 and Blon_2226 and Blon_2227 and Blon_2228 and Blon_2229 and Blon_2230 and Blon_2231 and Blon_2232 and Blon_2233 and Blon_2234 and Blon_2235 and Blon_2236 and Blon_2237 and Blon_2238) or (Blon_2213 and Blon_2219 and Blon_2221) or (Blon_2244 and Blon_2245) or Blon_2255 or (Blon_2266 and Blon_2267) or Blon_2271 or Blon_2293 or (Blon_2300 and Blon_2301) or Blon_2318 or (Blon_0234 and Blon_0236 and Blon_0237) or Blon_2426 or BLIJ_2570 or (Blon_0258 and Blon_0259 and Blon_0260) or Blon_0275 or Blon_0338 or Blon_0383 or Blon_0393 or Blon_0401 or Blon_0420 or Blon_0547 or Blon_0574 or Blon_0589 or Blon_0064 or Blon_0653 or (Blon_0705 and Blon_0706) or (Blon_0903 and Blon_0904)

7. RNA transcription
   → RNA transcription  (cytoplasm)
   Genes: Blon_2048 and Blon_2049 and Blon_2052 and Blon_2199 and Blon_2211 and Blon_2487 and Blon_2498 and Blon_0350 and Blon_0400 and Blon_0960

Boundary reactions, cytoplasm, leaves the system: 4-Hydroxy-benzyl alcohol; glycolaldehyde.

Boundary reactions, cytoplasm, both ways: 4,5-dihydroxy-2,3-pentanedione; Produced biomass.

Boundary reactions, extracellular, leaves the system: (S)-propane-1,2-diol; chenodeoxycholate; Tn antigen; acetate; acetaldehyde; N-acetyl-D-glucosamine; N-acetylneuraminate; Arbutin; Cholate; N,N-diacetylchitobiose; Dextrin; glycochenodeoxycholate; disialyl-T antigen; ethanol; Formate; D-Fructose; L-fucose; D-Galactose; glycolaldehyde; glycocholate; D-glucose; D-glucuronate; Glycerol; Glycerol 3-phosphate; Hypoxanthine; Chicory inulin, 30 monosaccharide units (29 fru, 1 glc) on average; Kestose (2 fru, 1 glc inulin-type fructo-oligosaccharide); Kestopentaose (4 fru, 1 glc inulin-type fructo-oligosaccharide); Kestotetraose (3 fru, 1 glc inulin-type fructo-oligosaccharide); (S)-lactate; Lactose; Maltose; Maltohexaose; maltotriose; Melibiose; O2; oxalate(2-); Raffinose; D-ribose; Salicin; Stachyose; Succinate; Sucrose; Taurine; taurocholate; taurochenodeoxycholate; Trehalose; Xanthine; Methylglyoxal; (R)-S-Lactoyglutathione; Glutathione.

Boundary reactions, extracellular, both ways: 4-Aminobenzoate; 5-Methyltetrahydrofolate; protein-linked serine or threonine residue (O-glycosylation site); Adenine; L-alanyl-L-aspartate; L-alanyl-L-glutamine; L-alanyl-L-glutamate; L-alanylglycine; L-alanyl-L-histidine; L-alanyl-L-leucine; L-alanyl-L-threonine; L-argininium(1+); L-asparagine; L-aspartate(1-); Biotin; calcium(2+); Cadmium; L-cysteinylglycine; Chloride; carbon dioxide; Co2+; Cu2+; Fe2+; Fe3+; Folate; Glycyl-L-asparagine; Glycyl-L-aspartate; Gly-Cys; Glycyl-L-glutamine; Glycyl-L-glutamate; Glycylleucine; Glycyl-L-methionine; Glycylphenylalanine; Glycylproline; Glycyl-L-tyrosine; proton; Water; Hg2+; potassium; L-lysinium(1+); D-Methionine; L-methionine; L-methionyl-L-alanine; L-methionine-R-sulfoxide; L-Methionine Sulfoxide; magnesium; Mn2+; Sodium; Nicotinate; Ammonium; nickel; Lead; hydrogenphosphate; (R)-Pantothenate; Diphosphate; Riboflavin; L-serine; sulfate; 5,6,7,8-Tetrahydrofolate; Thiamin; L-tryptophan; L-tyrosine; uracil; Urea; Zinc.

Boundary reactions, extracellular, enters the system: L-alanine; L-cysteine; L-glutamine; L-glutamate(1-); Glycine; L-histidine; L-isoleucine; L-leucine; L-phenylalanine; L-proline; L-threonine; L-valine; Lacto-N-Biose; Galacto-N-Biose.

Boundary reactions, extracellular, closed by default: Lacto-N-tetraose; Lacto-N-neotetraose; 2-fucosyllactose; 3-fucosyllactose; 6-sialyllactose.

Subsystem: Exchange/demand reaction